29385.324 (emmamglass/PATHGENN): Cysteine and methionine metabolism
Organism: Staphylococcus saprophyticus
30 reactions and 37 genes.
The model file names no subsystems; reactions are grouped by the subsystem or pathway that their identifiers have in BiGG, VMH, KEGG or MetaCyc, so a group may be only a fragment of its pathway.
Gene identifiers with a prefix, such as ssp:SSP1001, appear to be sequence matches in KEGG and can belong to other species.

reaction | equation | compartment | EC | gene rule | PMID
rxn02228_c: 3-Mercaptolactate:NAD+ oxidoreductase | 3-Mercaptolactate + NAD <=> Mercaptopyruvate + NADH + H+ | cytosol | 1.1.1.27 | ssp:SSP1001 or ssp:SSP0249 | -
rxn34671_c: CGT | L-Glutamate + Mercaptopyruvate <=> 2-Oxoglutarate + L-Cysteine | cytosol | 2.6.1.1, 2.6.1.3 | tphg:FUT81_09625 | -
rxn33740_c: L-Cysteate:2-oxoglutarate aminotransferase | L-Cysteate + 2-Oxoglutarate <=> L-Glutamate + 3-Sulfopyruvate | cytosol | 2.6.1.1 | tphg:FUT81_09625 | -
rxn33295_c: 3-Sulfino-L-Alanine:2-Oxoglutarate Aminotransferase | 3-Sulfinoalanine + 2-Oxoglutarate <=> 3-Sulfinopyruvate + L-Glutamate | cytosol | 2.6.1.1 | tphg:FUT81_09625 | -
rxn32249_c: 2-keto-4-methylthiobutyrate transamination | 4-methylthio 2-oxobutyrate + L-Glutamate <=> 2-Oxoglutarate + L-Methionine | cytosol | 2.6.1.5, 2.6.1.57 | mdv:C5Q96_00430 or sxy:BE24_10495 | -
rxn28979_c: Methionine Adenosyltransferase | H2O + ATP + L-Methionine => Phosphate + PPi + S-Adenosyl-L-methionine + H+ | cytosol | 2.5.1.6 | ssp:SSP0976 | -
rxn35283_c: DNA (cytosine-5-)-methyltransferase | DNA cytosine + S-Adenosyl-L-methionine <=> DNA 5-methylcytosine + S-Adenosyl-homocysteine + H+ | cytosol | 2.1.1.37 | sff:FOB90_07645 or smus:C7J88_09580 or ank:AnaeK_3948 or azi:AzCIB_0130 | -
rxn00143_c: S-Adenosyl-L-homocysteine homocysteinylribohydrolase | H2O + S-Adenosyl-homocysteine <=> S-Ribosylhomocysteine + Adenine | cytosol | 3.2.2.9 | ssp:SSP1159 | -
rxn01022_c: S-Methyl-5'-Thioadenosine:Phosphate S-Methyl-5-Thio-Alpha-D-Ribosyl-Transferase | methylthioribose-1-phosphate + Adenine => 5-Methylthioadenosine + Phosphate | cytosol | 2.4.2.28 | thef:E1B22_09150 | -
rxn30734_c: 5'-methylthioadenosine nucleosidase | H2O + 5-Methylthioadenosine <=> 5-Methylthio-D-ribose + Adenine | cytosol | 3.2.2.16, 3.2.2.9 | ssp:SSP1159 | -
rxn14169_c: S-(5-deoxy-D-ribos-5-yl)-L-homocysteine homocysteine-lyase[(4S)-4,5-dihydroxypentan-2,3-dione-forming] | S-Ribosylhomocysteine => N-(3-Oxododecanoyl)homoserine lactone + Homocysteine | cytosol | 4.4.1.21 | ssp:SSP0751 | -
rxn35345_c: 5-Methyltetrahydrofolate:L-homocysteine S-methyltransferase | 5-Methyltetrahydrofolate + Homocysteine <=> L-Methionine + Tetrahydrofolate | cytosol | 2.1.1.13 | sagr:SAIL_20510 or daa:AKL17_2636 | -
rxn30731_c: L-Methionine methanethiol-lyase (deaminating) | H2O + L-Methionine => MTTL + NH3 + 2-Oxobutyrate | cytosol | 4.4.1.11 | cdf:CD630_35770 | -
rxn06077_c: L-methionine:oxidized-thioredoxin S-oxidoreductase | H2O + L-Methionine + trdox <=> L-Methionine S-oxide + trdrd | cytosol | 1.8.4.13, 1.8.4.14 | ssp:SSP1045 | -
rxn35284_c: 5-Methyltetrahydropteroyltriglutamate---Homocysteine S-Methyltransferase | Homocysteine + 5-Methyltetrahydropteroyltri-L-glutamate => L-Methionine + Tetrahydropteroyltri-L-glutamate | cytosol | 2.1.1.14 | ssp:SSP2416 or ssp:SSP2052 | -
rxn00452_c: S-Adenosyl-L-methionine:L-homocysteine S-methyltransferase | S-Adenosyl-L-methionine + Homocysteine => S-Adenosyl-homocysteine + L-Methionine + H+ | cytosol | 2.1.1.10 | ssp:SSP2172 | -
rxn04934_c: (R)-2-hydroxyacid:NAD+ oxidoreductase | (2R)-3-Sulfolactate + NAD <=> 3-Sulfopyruvate + NADH + H+ | cytosol | 1.1.1.272, 1.1.1.337 | ssp:SSP2027 | -
rxn33298_c: O-Acetyl-L-Homoserine Succinate-Lyase (Adding Cysteine) | O-Acetyl-L-homoserine + L-Cysteine => Acetate + H+ + Cystathionine | cytosol | 2.5.1.48 | ssp:SSP2413 | -
rxn28045_c: O-Succinylhomoserine (Thiol)-Lyase | L-Cysteine + O-Succinyl-L-homoserine => (2R)-2-azaniumyl-4-{[(2R)-2-azaniumyl-2-carboxylatoethyl]sulfanyl}butanoate + Succinate + H+ | cytosol | 2.5.1.48, 4.2.99.9 | ssp:SSP2413 | -
rxn30634_c: Beta-cystathionase | H2O + (2R)-2-azaniumyl-4-{[(2R)-2-azaniumyl-2-carboxylatoethyl]sulfanyl}butanoate => NH3 + Pyruvate + Homocysteine | cytosol | 4.4.1.8 | tta:Theth_1508 or ssp:SSP2414 or fia:NA23_01565 | -
rxn01735_c: L-Cystine L-Cysteine-Lyase (Deaminating) | L-Cystine + H2O <=> Thiocysteine + NH3 + Pyruvate | cytosol | 4.4.1.1, 4.4.1.8 | ssp:SSP0253 or tta:Theth_1508 or ssp:SSP2414 or fia:NA23_01565 | -
rxn33352_c: L-Cysteine Hydrogen-Sulfide-Lyase (Deaminating; Pyruvate-Forming) | H2O + L-Cysteine => NH3 + Pyruvate + H+ + H2S | cytosol | 4.1.99.1, 4.4.1.1, 4.4.1.28 | ssp:SSP0253 or tta:Theth_1508 or ssp:SSP2414 or fia:NA23_01565 | -
rxn32343_c: Cysteine Synthase | H2S + O-Acetyl-L-serine => Acetate + L-Cysteine | cytosol | 2.5.1.47, 2.5.1.65 | pfla:Pflav_073950 or ssp:SSP2243 or lmal:LM596_06435 | -
rxn35281_c: O-Acetyl-L-Homoserine:Hydrogen Sulfide S-(3-Amino-3-Carboxypropyl)Transferase | H2S + O-Acetyl-L-homoserine => Acetate + Homocysteine | cytosol | 2.5.1.49, 4.2.99.10 | ssp:SSP0251 | -
rxn33981_c: Homoserine O-Succinyltransferase | Succinyl-CoA + L-Homoserine => CoA + O-Succinyl-L-homoserine | cytosol | 2.3.1.46 | mmil:sm9_0876 or ssp:SSP0012 | -
rxn27994_c: METBALT-RXN | O-Succinyl-L-homoserine + H2O => NH3 + Succinate + H+ + 2-Oxobutyrate | cytosol | 2.5.1.48, 4.3.1.- | ssp:SSP2413 | -
rxn01303_c: Acetyl-CoA:L-homoserine O-acetyltransferase | Acetyl-CoA + L-Homoserine => CoA + O-Acetyl-L-homoserine | cytosol | 2.3.1.31 | mmil:sm9_0876 or ssp:SSP0012 | -
rxn27109_c: Serine Acetyltransferase | Acetyl-CoA + L-Serine <=> CoA + O-Acetyl-L-serine | cytosol | 2.3.1.30 | mpl:Mpal_1220 or ssp:SSP2227 | -
rxn00426_c: L-Serine hydro-lyase (deaminating) | L-Serine <=> Dehydroalanine + H2O | cytosol | 4.3.1.17 | ssp:SSP1545 or ssp:SSP1544 | -
rxn32748_c: D-Cysteine Desulfhydrase | D-Cysteine + H2O => NH3 + Pyruvate + H+ + H2S | cytosol | 4.4.1.15 | ssp:SSP0338 | -

Genes: ssp:SSP2413, ssp:SSP1001, ssp:SSP0249, pfla:Pflav_073950, ssp:SSP2243, lmal:LM596_06435, ssp:SSP2027, ssp:SSP0253, tta:Theth_1508, ssp:SSP2414, fia:NA23_01565, mmil:sm9_0876, ssp:SSP0012, ssp:SSP0976, mpl:Mpal_1220, ssp:SSP2227, cdf:CD630_35770, ssp:SSP1045, sagr:SAIL_20510, daa:AKL17_2636, ssp:SSP1545, ssp:SSP1544, sff:FOB90_07645, smus:C7J88_09580, ank:AnaeK_3948, azi:AzCIB_0130, ssp:SSP2416, ssp:SSP2052, ssp:SSP0751, tphg:FUT81_09625, ssp:SSP2172, thef:E1B22_09150, mdv:C5Q96_00430, sxy:BE24_10495, ssp:SSP0251, ssp:SSP1159, ssp:SSP0338